A KEGG organism pathway
Organism: Coprobacter fastidiosus (Prokaryotes > Bacteria > Bacteroidota > Coprobacter)
The steps and any description are KEGG's general ones. This genome's genes are matched to them by orthology.

[Reactions]
* Sulfate => Adenylyl sulfate. ATP + Sulfate <=> Diphosphate + Adenylyl sulfate (R00529, EC 2.7.7.4). Catalysed by sulfate adenylyltransferase subunit 1: Cfast33896_00540; sulfate adenylyltransferase subunit 2: cysD (Cfast33896_00550).
* Adenylyl sulfate => 3'-Phosphoadenylyl sulfate. ATP + Adenylyl sulfate <=> ADP + 3'-Phosphoadenylyl sulfate (R00509, EC 2.7.1.25). Catalysed by adenylylsulfate kinase: cysC (Cfast33896_00560).
* Hydrogen sulfide => L-Cysteine. O-Acetyl-L-serine + Hydrogen sulfide <=> L-Cysteine + Acetate (R00897, EC 2.5.1.47). Catalysed by cysteine synthase: cysK (Cfast33896_09580).

This pathway is Sulfur cycle - Coprobacter fastidiosus.
KEGG pathway cfas01320
Class: Pathway map

[Modules complete in this genome]
* Cysteine biosynthesis, serine => cysteine (M00021)
